2-Oxocarboxylic acid metabolism in Arabidopsis thaliana
Subsystem of Model Exported from COBRA Toolbox (emilpaulitz/PCM), a genome-scale metabolic model of Arabidopsis thaliana. It holds 39 reactions and 108 genes.

- Adenosine 5-triphosphate + Aspartate → Adenosine 5-diphosphate + Aspartyl-4-phosphate in the chloroplast. ATP:L-aspartate 4-phosphotransferase (EC 2.7.2.4), encoded by AK-HSDH I or AK3 or AK-HSDH II or AK-LYS1 or lcl_NC_003070.9_prot_NP_174408.1_5657 or lcl_NC_003074.8_prot_NP_186851.1_223 or lcl_NC_003075.7_prot_NP_193706.2_3413 or lcl_NC_003075.7_prot_NP_974576.1_3412 or lcl_NC_003076.8_prot_NP_001078581.1_2362 or lcl_NC_003076.8_prot_NP_001330615.1_2364 or lcl_NC_003076.8_prot_NP_196832.1_2210 or lcl_NC_003076.8_prot_NP_196910.1_2363.
- Adenosine 5-triphosphate + H+, proton + N-Acetyl-L-glutamate ⇌ Adenosine 5-diphosphate + N-Acetyl-L-glutamate 5-phosphate in the chloroplast. ATP:N-acetyl-L-glutamate 5-phosphotransferase (EC 2.7.2.8), encoded by NAGK or lcl_NC_003074.8_prot_NP_191315.1_8351.
- NADP+ + Orthophosphate + H+, proton + N-Acetyl-L-glutamate 5-semialdehyde ⇌ NADPH + N-Acetyl-L-glutamate 5-phosphate in the chloroplast. N-acetyl-L-glutamate-5-semialdehyde:NADP+ 5-oxidoreductase (phosphrylating) (EC 1.2.1.38), encoded by lcl_NC_003071.7_prot_NP_001324722.1_2110 or lcl_NC_003071.7_prot_NP_565461.5_2109.
- NADP+ + Orthophosphate + Aspartate 4-semialdehyde ⇌ NADPH + H+, proton + Aspartyl-4-phosphate in the chloroplast. L-Aspartate-4-semialdehyde:NADP+ oxidoreductase (phosphorylating) (EC 1.2.1.11), no gene assigned.
- Oxalosuccinate ⇌ CO2, carbon dioxide + alpha-Ketoglutarate, 2-Oxoglutarate + 2 H+, proton in the chloroplast. oxalosuccinate carboxy-lyase (2-oxoglutarate-forming) (EC 1.1.1.42), encoded by lcl_NC_003076.8_prot_NP_196963.2_2461.
- alpha-Ketoglutarate, 2-Oxoglutarate + L-Alanine ⇌ Pyruvate + Glutamate in the chloroplast. L-alanine:2-oxoglutarate aminotransferase (EC 2.6.1.2), encoded by lcl_NC_003070.9_prot_NP_001031083.1_4394 or lcl_NC_003070.9_prot_NP_001031262.1_10741 or lcl_NC_003070.9_prot_NP_001031263.1_10742 or lcl_NC_003070.9_prot_NP_001077811.1_11022 or lcl_NC_003070.9_prot_NP_001185380.1_11020 or lcl_NC_003070.9_prot_NP_173173.3_3318 or lcl_NC_003070.9_prot_NP_177215.1_10739 or lcl_NC_003070.9_prot_NP_564192.2_4393 or lcl_NC_003070.9_prot_NP_565040.2_11021 or lcl_NC_003070.9_prot_NP_974122.1_10740.
- Pyruvate + 2 H+, proton + 2-Oxobutanoate → CO2, carbon dioxide + (S)-2-Aceto-2-hydroxybutanoate in the chloroplast. pyruvate:2-oxobutanoate acetaldehydetransferase (decarboxylating) (EC 2.2.1.6), encoded by CSR1 or lcl_NC_003074.8_prot_NP_190425.1_6672.
- (S)-2-Aceto-2-hydroxybutanoate ⇌ (R)-3-Hydroxy-3-methyl-2-oxopentanoate in the chloroplast. (S)-2-Aceto-2-hydroxybutanoate:NADP+ oxidoreductase (isomerizing) (EC 1.1.1.86), encoded by AT3G58610 or lcl_NC_003074.8_prot_NP_001078309.1_8524 or lcl_NC_003074.8_prot_NP_001190127.1_8526 or lcl_NC_003074.8_prot_NP_191420.1_8525.
- NADP+ + (R)-2,3-Dihydroxy-3-methylpentanoate ⇌ NADPH + H+, proton + (R)-3-Hydroxy-3-methyl-2-oxopentanoate in the chloroplast. (R)-2,3-Dihydroxy-3-methylpentanoate:NADP+ oxidoreductase (isomerizing) (EC 1.1.1.86), encoded by AT3G58610 or lcl_NC_003074.8_prot_NP_001078309.1_8524 or lcl_NC_003074.8_prot_NP_001190127.1_8526 or lcl_NC_003074.8_prot_NP_191420.1_8525.
- NADP+ + 2 H+, proton + Isocitrate ⇌ NADPH + Oxalosuccinate in the chloroplast. Isocitrate:NADP+ oxidoreductase (EC 1.1.1.42), encoded by lcl_NC_003076.8_prot_NP_196963.2_2461.
- alpha-Ketoglutarate, 2-Oxoglutarate + H+, proton + L-Isoleucine ⇌ Glutamate + (S)-3-Methyl-2-oxopentanoic acid in the chloroplast. L-Isoleucine:2-oxoglutarate aminotransferase (EC 2.6.1.42), encoded by BCAT3 or ATBCAT-5 or lcl_NC_003074.8_prot_NP_001118802.1_6877 or lcl_NC_003074.8_prot_NP_566923.1_6876.
- alpha-Ketoglutarate, 2-Oxoglutarate + Aspartate ⇌ Glutamate + Oxaloacetate in the chloroplast. L-Aspartate:2-oxoglutarate aminotransferase (EC 2.6.1.1), encoded by AAT or ASP5 or lcl_NC_003071.7_prot_NP_001031394.1_2571 or lcl_NC_003071.7_prot_NP_565529.1_2570 or lcl_NC_003071.7_prot_NP_850022.1_2572 or lcl_NC_003075.7_prot_NP_001031767.1_5843 or lcl_NC_003075.7_prot_NP_001190885.1_5846 or lcl_NC_003075.7_prot_NP_194927.1_5844 or lcl_NC_003075.7_prot_NP_849483.1_5845.
- alpha-Ketoglutarate, 2-Oxoglutarate + Phenylalanine ⇌ Glutamate + Phenylpyruvate in the chloroplast. L-Phenylalanine:2-oxoglutarate aminotransferase (EC 2.6.1.1, 2.6.1.9), encoded by lcl_NC_003071.7_prot_NP_001031394.1_2571 or lcl_NC_003071.7_prot_NP_565529.1_2570 or lcl_NC_003071.7_prot_NP_850022.1_2572 or lcl_NC_003075.7_prot_NP_001031767.1_5843 or lcl_NC_003075.7_prot_NP_001190885.1_5846 or lcl_NC_003075.7_prot_NP_194927.1_5844 or lcl_NC_003075.7_prot_NP_849483.1_5845.
- alpha-Ketoglutarate, 2-Oxoglutarate + L-Leucine ⇌ Glutamate + 4-Methyl-2-oxopentanoate in the chloroplast. L-Leucine:2-oxoglutarate aminotransferase (EC 2.6.1.42), encoded by BCAT3 or ATBCAT-5 or lcl_NC_003074.8_prot_NP_001118802.1_6877 or lcl_NC_003074.8_prot_NP_566923.1_6876.
- alpha-Ketoglutarate, 2-Oxoglutarate + L-Valine ⇌ Glutamate + 3-Methyl-2-oxobutanoate in the chloroplast. L-Valine:2-oxoglutarate aminotransferase (EC 2.6.1.42), encoded by BCAT3 or ATBCAT-5 or lcl_NC_003074.8_prot_NP_001118802.1_6877 or lcl_NC_003074.8_prot_NP_566923.1_6876.
- Glutamate + H+, proton + N-Acetylornithine → L-Ornithine + N-Acetyl-L-glutamate in the chloroplast. N2-Acetyl-L-ornithine:L-glutamate N-acetyltransferase (EC 2.3.1.35), encoded by AT2G37500 or lcl_NC_003071.7_prot_NP_001118463.1_5478 or lcl_NC_003071.7_prot_NP_565863.1_5477.
- [FA0705] CoA 2:0 [Acetyl coenzyme A] + Glutamate + H+, proton ⇌ CoA + N-Acetyl-L-glutamate in the chloroplast. acetyl-CoA:L-glutamate N-acetyltransferase (EC 2.3.1.1), encoded by AT2G37500 or NAGS2 or NAGS1.
- alpha-Ketoglutarate, 2-Oxoglutarate + H+, proton + N-Acetylornithine ⇌ Glutamate + N-Acetyl-L-glutamate 5-semialdehyde in the chloroplast. N2-Acetyl-L-ornithine:2-oxoglutarate aminotransferase (EC 2.6.1.11), encoded by WIN1 or lcl_NC_003070.9_prot_NP_178175.1_12570.
- H2O, water + [FA0705] CoA 2:0 [Acetyl coenzyme A] + 3-Methyl-2-oxobutanoate → CoA + H+, proton + alpha-Isopropylmalate in the chloroplast. acetyl-CoA:3-methyl-2-oxobutanoate C-acetyltransferase (thioester-hydrolysing, carboxymethyl-forming); (EC 2.3.3.13), encoded by MAML-4 or IMS1 or MAM1 or IMS2 or lcl_NC_003070.9_prot_NP_001322762.1_11348 or lcl_NC_003070.9_prot_NP_001322763.1_11347 or lcl_NC_003070.9_prot_NP_173285.2_3524 or lcl_NC_003070.9_prot_NP_177544.1_11346 or lcl_NC_003076.8_prot_NP_001330047.1_3904 or lcl_NC_003076.8_prot_NP_001330048.1_3906 or lcl_NC_003076.8_prot_NP_197692.1_3905 or lcl_NC_003076.8_prot_NP_197693.1_3907.
- 2 H+, proton + alpha-Isopropylmalate ⇌ H2O, water + 2-Isopropylmaleate in the chloroplast. 2-Isopropylmalate hydro-lyase (EC 4.2.1.33), encoded by (lcl_NC_003071.7_prot_NP_001189737.1_6599 or lcl_NC_003071.7_prot_NP_181837.1_6598) and lcl_NC_003075.7_prot_NP_567405.1_2026.
- H2O, water + [FA0705] CoA 2:0 [Acetyl coenzyme A] + Oxaloacetate → CoA + H+, proton + Citrate in the chloroplast. acetyl-CoA:oxaloacetate C-acetyltransferase (thioester-hydrolysing) (EC 2.3.3.1, 2.3.3.3, 2.3.3.5, 2.3.3.16), encoded by lcl_NC_003071.7_prot_NP_001324514.1_6856 or lcl_NC_003071.7_prot_NP_001324515.1_6858 or lcl_NC_003071.7_prot_NP_566016.1_6859 or lcl_NC_003071.7_prot_NP_850415.1_6857 or lcl_NC_003074.8_prot_NP_001327512.1_8822 or lcl_NC_003074.8_prot_NP_001327513.1_8820 or lcl_NC_003074.8_prot_NP_191569.2_8821.
- 2 H+, proton + (2R,3S)-3-Isopropylmalate ⇌ H2O, water + 2-Isopropylmaleate in the chloroplast. 3-Isopropylmalate hydro-lyase (EC 4.2.1.33), encoded by (lcl_NC_003071.7_prot_NP_001189737.1_6599 or lcl_NC_003071.7_prot_NP_181837.1_6598) and lcl_NC_003075.7_prot_NP_567405.1_2026.
- Citrate ⇌ H2O, water + cis-Aconitate in the chloroplast. citrate hydro-lyase (cis-aconitate-forming) (EC 4.2.1.3), encoded by ACO3 or lcl_NC_003071.7_prot_NP_178634.2_811 or lcl_NC_003075.7_prot_NP_001119125.1_6659 or lcl_NC_003075.7_prot_NP_195308.1_6658 or lcl_NC_003075.7_prot_NP_567763.2_4873.
- Isocitrate ⇌ H2O, water + cis-Aconitate in the chloroplast. isocitrate hydro-lyase (cis-aconitate-forming) (EC 4.2.1.3), encoded by ACO3 or lcl_NC_003071.7_prot_NP_178634.2_811 or lcl_NC_003075.7_prot_NP_001119125.1_6659 or lcl_NC_003075.7_prot_NP_195308.1_6658 or lcl_NC_003075.7_prot_NP_567763.2_4873.
- (R)-2,3-dihydroxy-3-methylbutanoate ⇌ H2O, water + 3-Methyl-2-oxobutanoate in the chloroplast. (R)-2,3-Dihydroxy-3-methylbutanoate hydro-lyase (EC 4.2.1.9), encoded by AT3G23940 or lcl_NC_003074.8_prot_NP_001189959.1_4470 or lcl_NC_003074.8_prot_NP_189036.1_4469.
- H2O, water + 2-Methylmaleate → D-erythro-3-Methylmalate in the chloroplast. 2-methylmaleate hydratase; (EC 4.2.1.35), encoded by GRMZM5G840002_T02.CDS or GRMZM2G370852_T03.CDS or GRMZM2G010044_T01.CDS or GRMZM2G370852_T01.CDS or GRMZM5G840002_T03.CDS or GRMZM5G840002_T01.CDS. Evidence and GPR from Uniprot or BRENDA
- NADH + CO2, carbon dioxide + 2 H+, proton + 2-Oxobutanoate ⇌ NAD+ + D-erythro-3-Methylmalate in the chloroplast. (2R,3S)-3-methylmalate:NAD+ oxidoreductase (EC 1.1.1.85), encoded by IMD1 or IMD3 or IMD2.
- H2O, water + Pyruvate + [FA0705] CoA 2:0 [Acetyl coenzyme A] + H+, proton → CoA + (R)-2-Methylmalate in the chloroplast. rxn05109 (EC 2.3.3.21), encoded by unknown gene. Evidence and GPR from Uniprot or BRENDA
- (R)-2-Methylmalate → H2O, water + 2-Methylmaleate in the chloroplast. (R)-2-methylmalate hydro-lyase (2-methylmaleate-forming) (EC 4.2.1.35), encoded by GRMZM5G840002_T02.CDS or GRMZM2G010044_T03.CDS or GRMZM2G370852_T01.CDS or GRMZM2G010044_T02.CDS or GRMZM2G370852_T03.CDS or GRMZM2G010044_T01.CDS or GRMZM2G010044_T04.CDS or GRMZM5G840002_T03.CDS or GRMZM5G840002_T01.CDS. Evidence and GPR from Uniprot or BRENDA
- H2O, water + N-Acetylornithine → Acetate + L-Ornithine + H+, proton in the chloroplast. N2-acetyl-L-ornithine amidohydrolase (EC 3.5.1.14, 3.5.1.16), encoded by Potri.001G143200 or Potri.003G091100. Evidence and GPR from Uniprot or BRENDA
- NAD+ + H+, proton + (2R,3S)-3-Isopropylmalate → NADH + (2S)-2-Isopropyl-3-oxosuccinate in the chloroplast. (2R,3S)-3-isopropylmalate:NAD+ oxidoreductase (EC 1.1.1.85), encoded by IMD2 or lcl_NC_003070.9_prot_NP_001322636.1_5652 or lcl_NC_003070.9_prot_NP_174403.1_5653 or lcl_NC_003070.9_prot_NP_178171.1_12564 or lcl_NC_003076.8_prot_NP_001031879.1_2387 or lcl_NC_003076.8_prot_NP_001031880.1_2386 or lcl_NC_003076.8_prot_NP_196924.1_2385.
- (2S)-2-Isopropyl-3-oxosuccinate → CO2, carbon dioxide + H+, proton + 4-Methyl-2-oxopentanoate in the chloroplast. 2-Oxo-4-methyl-3-carboxypentanoate decarboxylation (EC 1.1.1.85), encoded by IMD2 or lcl_NC_003070.9_prot_NP_001322636.1_5652 or lcl_NC_003070.9_prot_NP_174403.1_5653 or lcl_NC_003070.9_prot_NP_178171.1_12564 or lcl_NC_003076.8_prot_NP_001031879.1_2387 or lcl_NC_003076.8_prot_NP_001031880.1_2386 or lcl_NC_003076.8_prot_NP_196924.1_2385.
- NADP+ + (R)-2,3-dihydroxy-3-methylbutanoate ⇌ NADPH + H+, proton + 3-Hydroxy-3-methyl-2-oxobutanoic acid in the chloroplast. (R)-2,3-Dihydroxy-3-methylbutanoate:NADP+ oxidoreductase (isomerizing) (EC 1.1.1.86), encoded by AT3G58610 or lcl_NC_003074.8_prot_NP_001078309.1_8524 or lcl_NC_003074.8_prot_NP_001190127.1_8526 or lcl_NC_003074.8_prot_NP_191420.1_8525.
- NADP+ + Isocitrate ⇌ NADPH + CO2, carbon dioxide + alpha-Ketoglutarate, 2-Oxoglutarate in the chloroplast. Isocitrate:NADP+ oxidoreductase (decarboxylating) (EC 1.1.1.42), encoded by lcl_NC_003076.8_prot_NP_196963.2_2461.
- NAD+ + CoA + alpha-Ketoglutarate, 2-Oxoglutarate → NADH + CO2, carbon dioxide + Succinyl-CoA in the chloroplast. 2-oxoglutarate:NAD+ 2-oxidoreductase (CoA-succinylating); (EC 1.2.1.105), encoded by GRMZM2G152958_T02.CDS or GRMZM2G152958_T01.CDS or GRMZM2G145595_T02.CDS or GRMZM2G145595_T01.CDS or GRMZM2G073774_T01.CDS. Evidence and GPR from Uniprot or BRENDA
- Citrate ⇌ Isocitrate in the chloroplast. citrate hydroxymutase (EC 4.2.1.3), encoded by ACO3 or lcl_NC_003071.7_prot_NP_178634.2_811 or lcl_NC_003075.7_prot_NP_001119125.1_6659 or lcl_NC_003075.7_prot_NP_195308.1_6658 or lcl_NC_003075.7_prot_NP_567763.2_4873.
- (2R,3S)-3-Isopropylmalate ⇌ alpha-Isopropylmalate in the chloroplast. (2R,3S)-3-isopropylmalate hydro-lyase (2-isopropylmaleate-forming) (EC 4.2.1.33), encoded by (lcl_NC_003071.7_prot_NP_001189737.1_6599 or lcl_NC_003071.7_prot_NP_181837.1_6598) and lcl_NC_003075.7_prot_NP_567405.1_2026.
- (R)-2,3-Dihydroxy-3-methylpentanoate → H2O, water + (S)-3-Methyl-2-oxopentanoic acid in the chloroplast. (R)-2,3-Dihydroxy-3-methylpentanoate hydro-lyase (EC 4.2.1.9), encoded by AT3G23940 or lcl_NC_003074.8_prot_NP_001189959.1_4470 or lcl_NC_003074.8_prot_NP_189036.1_4469.
- NAD+ + (2R,3S)-3-Isopropylmalate → NADH + CO2, carbon dioxide + 4-Methyl-2-oxopentanoate in the chloroplast. (2R,3S)-3-isopropylmalate:NAD+ oxidoreductase (EC 1.1.1.85), encoded by IMD2 or lcl_NC_003070.9_prot_NP_001322636.1_5652 or lcl_NC_003070.9_prot_NP_174403.1_5653 or lcl_NC_003070.9_prot_NP_178171.1_12564 or lcl_NC_003076.8_prot_NP_001031879.1_2387 or lcl_NC_003076.8_prot_NP_001031880.1_2386 or lcl_NC_003076.8_prot_NP_196924.1_2385.